Nitrogen metabolism in Lactiplantibacillus plantarum WCFS1
Subsystem of LPL_RA2 (Devlin-Moyer/macaw), a genome-scale metabolic model of Lactiplantibacillus plantarum WCFS1. It holds 4 reactions and 12 genes.

reaction | equation | compartment | EC | gene rule | PMID
ammonia:NAD+ oxidoreductase | 2 H2O + 3 NAD+ + Ammonia => 3 NADH + 3 H+ + Nitrite | system | 1.7.1.4, 1.7.1.15 | lp_1925 or lp_3449 or lp_2544 | -
nitrite:acceptor oxidoreductase | H2O + Acceptor + Nitrite <=> Reduced acceptor + Nitrate | system | 1.7.99.4 | lp_1497 or lp_1498 or lp_1500 | -
nitrite:quinone oxidoreductase | Nitrate + Hydroquinone (C15603) <=> H2O + Nitrite + Quinone | system | 1.7.5.1 | lp_1497 or lp_1498 or lp_1500 | -
ATP:carbamate phosphotransferase | ADP + Carbamoyl phosphate => ATP + Carbamate | system | 2.7.2.2, 6.3.5.5 | lp_2700 or lp_0526 or lp_1784 or lp_2701 or lp_0527 or lp_1783 | -

Genes: lp_1925, lp_3449, lp_2544, lp_1497, lp_1498, lp_1500, lp_2700, lp_0526, lp_1784, lp_2701, lp_0527, lp_1783